One subsystem of output_orthofinder_from_UTI89 (PaulineGHG/aucomana), a genome-scale metabolic model of an organism or community that the file does not name: 5 reactions and 5 genes.

reaction | equation | compartment | EC | gene rule | PMID
Phosphoribosylamine--glycine ligase | glycine + 5-phospho-β-D-ribosylamine + ATP → H+ + ADP + phosphate + N1-(5-phospho-β-D-ribosyl)glycinamide | cytosol | - | LF82_1776 | -
phosphoribosylglycinamide formyltransferase 2 | N1-(5-phospho-β-D-ribosyl)glycinamide + formate + ATP → H+ + N2-formyl-N1-(5-phospho-β-D-ribosyl)glycinamide + ADP + phosphate | cytosol | - | LF82_1785 | -
phosphoribosylformyl-glycineamide synthetase | ATP + L-glutamine + N2-formyl-N1-(5-phospho-β-D-ribosyl)glycinamide + H2O → H+ + L-glutamate + ADP + phosphate + 2-(formamido)-N1-(5-phospho-β-D-ribosyl)acetamidine | cytosol | - | LF82_1781 | -
phosphoribosylaminoimidazole synthetase | ATP + 2-(formamido)-N1-(5-phospho-β-D-ribosyl)acetamidine → H+ + ADP + phosphate + 5-amino-1-(5-phospho-β-D-ribosyl)imidazole | cytosol | - | LF82_1782 | -
amidophosphoribosyltransferase = PRPP amidotransferase | 5-phospho-β-D-ribosylamine + L-glutamate + diphosphate ⇌ 5-phospho-α-D-ribose 1-diphosphate + L-glutamine + H2O | cytosol | - | LF82_1778 | -

Genes: LF82_1782, LF82_1781, LF82_1785, LF82_1776, LF82_1778

Subsystem: superpathway of 5-aminoimidazole ribonucleotide biosynthesis